umbelliferone biosynthesis in Turicimonas muris
Subsystem of YL45 (AGStecher/OMM12-Resource), a genome-scale metabolic model of Turicimonas muris. It holds 6 reactions and 2 genes.

reaction | equation | compartment | EC | gene rule | PMID
rxn01182_c0: 4-Coumarate:CoA ligase (AMP-forming) | ATP + CoA + 4-Coumarate => PPi + H+ + AMP + 4-Coumaroyl-CoA | cytosol | 6.2.1.12 | QQQ96776_1 | -
rxn01427_c0: Caffeate:CoA ligase (AMP-forming) | ATP + CoA + Caffeate => PPi + H+ + AMP + Caffeoyl-CoA | cytosol | 6.2.1.12 | QQQ96776_1 | -
rxn01571_c0: Ferulate:CoA ligase (AMP-forming) | ATP + CoA + Ferulate => PPi + H+ + AMP + Feruloyl-CoA | cytosol | 6.2.1.12 | QQQ95969_1 or QQQ96776_1 | -
rxn01590_c0: Sinapate:CoA ligase (AMP-forming) | ATP + CoA + Sinapate => PPi + H+ + AMP + Sinapoyl-CoA | cytosol | 6.2.1.12 | QQQ96776_1 | -
rxn01613_c0: trans-Cinnamate:CoA ligase (AMP-forming) | ATP + CoA + (E)-Cinnamate => PPi + H+ + AMP + Cinnamoyl-CoA | cytosol | 6.2.1.12 | QQQ96776_1 | -
rxn04437_c0: 4-coumarate:CoA ligase (AMP-forming) | ATP + CoA + 5-Hydroxyferulate => PPi + AMP + 5-Hydroxyferuloyl-CoA | cytosol | 6.2.1.12 | QQQ96776_1 | -

Genes: QQQ96776_1, QQQ95969_1